B_longum_NCC2705 (cumbof/muODE): UTP and CTP de novo biosynthesis
Organism: an organism or community that the file does not name
17 reactions and 2 genes.

1. ATP:2'-deoxy-5-hydroxymethylcytidine-5'-diphosphate phosphotransferase (rxn00107_c0), EC 2.7.4.6
   ATP + 2'-Deoxy-5-hydroxymethylcytidine-5'-diphosphate <-> ADP + 2'-Deoxy-5-hydroxymethylcytidine-5'-triphosphate  (cytosol)

2. ATP:UDP phosphotransferase (rxn00117_c0), EC 2.7.4.6
   ATP + UDP <-> ADP + UTP  (cytosol)

3. UTP:ammonia ligase(ADP-forming) (rxn00410_c0), EC 6.3.4.2
   ATP + NH3 + UTP -> 2 H+ + ADP + Phosphate + CTP  (cytosol)
   Genes: NC_004307_2_561

4. ATP:CDP phosphotransferase (rxn00409_c0), EC 2.7.4.6
   ATP + CDP <-> ADP + CTP  (cytosol)

5. UTP:L-glutamine amido-ligase (ADP-forming) (rxn00412_c0), EC 6.3.4.2
   H2O + ATP + L-Glutamine + UTP -> 2 H+ + ADP + Phosphate + L-Glutamate + CTP  (cytosol)
   Genes: NC_004307_2_561

6. ATP:UMP phosphotransferase (rxn00119_c0), EC 2.7.4.22, 2.7.4.14
   H+ + ATP + UMP <-> ADP + UDP  (cytosol)
   Genes: NC_004307_2_365

7. ATP:GDP phosphotransferase (rxn00237_c0), EC 2.7.4.6
   ATP + GDP <-> ADP + GTP  (cytosol)

8. ATP:nucleoside-diphosphate phosphotransferase (rxn00238_c0), EC 2.7.4.6
   ATP + NDP <-> ADP + NTP  (cytosol)

9. ATP:CMP phosphotransferase (rxn00364_c0), EC 2.7.4.22, 2.7.4.14
   H+ + ATP + CMP -> ADP + CDP  (cytosol)
   Genes: NC_004307_2_365

10. ATP:IDP phosphotransferase (rxn00515_c0), EC 2.7.4.6
   ATP + IDP <-> ADP + ITP  (cytosol)

11. ATP:dADP phosphotransferase (rxn00839_c0), EC 2.7.4.6
   ATP + dADP <-> ADP + dATP  (cytosol)

12. ATP:dCMP phosphotransferase (rxn01219_c0), EC 2.7.4.22, 2.7.4.14
   H+ + ATP + dCMP <-> ADP + dCDP  (cytosol)
   Genes: NC_004307_2_365

13. ATP:dCDP phosphotransferase (rxn01673_c0), EC 2.7.4.6
   ATP + dCDP <-> ADP + dCTP  (cytosol)

14. ATP:dGDP phosphotransferase (rxn01353_c0), EC 2.7.4.6
   ATP + dGDP <-> ADP + dGTP  (cytosol)

15. ATP:dTDP phosphotransferase (rxn01512_c0), EC 2.7.4.6
   ATP + dTDP <-> ADP + TTP  (cytosol)

16. ATP:dUDP phosphotransferase (rxn01678_c0), EC 2.7.4.6
   ATP + dUDP <-> ADP + dUTP  (cytosol)

17. ATP:dIDP phosphotransferase (rxn02517_c0), EC 2.7.4.6
   ATP + dIDP <-> ADP + dITP  (cytosol)

Genes: NC_004307_2_365, NC_004307_2_561